PEPTIDOGLYCANSYN-PWY2 in an organism or community that the file does not name
Subsystem of akk_GCF_000020225.1 (Zhangjyfree/fast-mic-manuscript), a genome-scale metabolic model of an organism or community that the file does not name. It holds 11 reactions and 8 genes.

1. Phosphoenolpyruvate:UDP-N-acetyl-D-glucosamine 1-carboxyvinyl-transferase, EC 2.5.1.7
   Phosphoenolpyruvate + UDP-N-acetylglucosamine → Phosphate + UDP-N-acetylglucosamine enolpyruvate  (cytosol)
   Genes: NC_010655_1_1906

2. UDP-N-acetylmuramate:NADP+ oxidoreductase, EC 1.3.1.98
   H+ + NADH + UDP-N-acetylglucosamine enolpyruvate → NAD + UDP-MurNAc  (cytosol)
   Genes: NC_010655_1_665

3. UDP-N-acetylmuramate:L-alanine ligase (ADP-forming), EC 6.3.2.8
   ATP + L-Alanine + UDP-MurNAc → Phosphate + H+ + ADP + UDP-N-acetylmuramoyl-L-alanine  (cytosol)
   Genes: NC_010655_1_665 or NC_010655_1_686

4. UDP-N-acetylmuramoyl-L-alanine:D-glutamate ligase(ADP-forming), EC 6.3.2.9
   ATP + D-Glutamate + UDP-N-acetylmuramoyl-L-alanine → Phosphate + H+ + ADP + UDP-N-acetylmuramoyl-L-alanyl-D-glutamate  (cytosol)
   Genes: NC_010655_1_661

5. UDP-N-acetylmuramoyl-L-alanyl-D-glutamate:(L)-meso-2,6-diaminoheptanedioate gamma-ligase (ADP-forming), EC 6.3.2.13
   ATP + meso-2,6-Diaminopimelate + UDP-N-acetylmuramoyl-L-alanyl-D-glutamate → Phosphate + H+ + ADP + UDP-N-acetylmuramoyl-L-alanyl-D-gamma-glutamyl-meso-2-6-diaminopimelate  (cytosol)
   Genes: NC_010655_1_658

6. UDP-N-acetylmuramoyl-L-alanyl-D-glutamyl-meso-2,6-diaminoheptanedioate:D-alanyl-D-alanine ligase(ADP-forming), EC 6.3.2.10
   ATP + Ala-Ala + UDP-N-acetylmuramoyl-L-alanyl-D-gamma-glutamyl-meso-2-6-diaminopimelate → Phosphate + H+ + ADP + UDP-N-acetylmuramoyl-L-alanyl-D-glutamyl-6-carboxy-L-lysyl-D-alanyl- D-alanine  (cytosol)
   Genes: NC_010655_1_659

7. UDP-N-acetylmuramoyl-L-alanyl-gamma-D-glutamyl-meso-2,6-diaminopimeloyl-D-alanyl-D-alanine:undecaprenyl-phosphate phospho-N-acetylmuramoyl-pentapeptide-transferase, EC 2.7.8.13
   UDP-N-acetylmuramoyl-L-alanyl-D-glutamyl-6-carboxy-L-lysyl-D-alanyl- D-alanine + Undecaprenylphosphate ⇌ UMP + Undecaprenyl-diphospho-N-acetylmuramoyl-L-alanyl-D-glutamyl-meso-2-6-diaminopimeloyl-D-alanyl-D-alanine  (cytosol)
   Genes: NC_010655_1_660

8. UDPMurAc(oyl-L-Ala-D-gamma-Glu-L-Lys-D-Ala-D-Ala):undecaprenyl-phosphate phospho-N-acetylmuramoyl-pentapeptide-transferase, EC 2.7.8.13
   UDPMurAc(oyl-L-Ala-D-gamma-Glu-L-Lys-D-Ala-D-Ala) + Undecaprenylphosphate ⇌ UMP + MurAc(oyl-L-Ala-D-gamma-Glu-L-Lys-D-Ala-D-Ala)-diphospho- undecaprenol  (cytosol)
   Genes: NC_010655_1_660

9. UDP-N-acetylmuramate:NADP+ oxidoreductase, EC 1.3.1.98
   H+ + NADPH + UDP-N-acetylglucosamine enolpyruvate → NADP + UDP-MurNAc  (cytosol)
   Genes: NC_010655_1_665

10. D-AlanineD-Alanine ligase (ADP-forming), EC 6.3.2.4
   ATP + 2 D-Alanine → Phosphate + H+ + ADP + Ala-Ala  (cytosol)
   Genes: NC_010655_1_666

11. UDP-N-acetylmuramoyl-L-alanyl-D-glutamyl-L-lysine:alanyl-D-alanine ligase (ADP-forming), EC 6.3.2.10
   ATP + Ala-Ala + UDP-N-acetylmuramoyl-L-alanyl-D-glutamyl-L-lysine → Phosphate + H+ + ADP + UDP-N-acetylmuramoyl-L-alanyl-D-glutamyl-L-lysyl-D-alanyl-D-alanine  (cytosol)
   Genes: NC_010655_1_659